# Metabolic pathways - Marilutibacter maris (part 1 of 7)
KEGG pathway lmb01100
Organism: Marilutibacter maris (Prokaryotes > Bacteria > other Gammaproteobacteria > Marilutibacter)
Genes are placed on KEGG's reference pathway by orthology. The organism may not use every step.
Class: Pathway map

Fatty acid biosynthesis, elongation (module M00083, complete in this genome):
Step 1: Acetyl-[acyl-carrier protein] + Malonyl-[acyl-carrier protein] <=> Acetoacetyl-[acp]. Acetyl-[acyl-carrier protein] + Malonyl-[acyl-carrier protein] <=> Acetoacetyl-[acp] + CO2 + Acyl-carrier protein (R04355, EC 2.3.1.179, 2.3.1.41). Catalysed by 3-oxoacyl-[acyl-carrier-protein] synthase I: C9I47_3124; 3-oxoacyl-[acyl-carrier-protein] synthase II: C9I47_1272.
Step 2: Acetoacetyl-[acp] <=> (3R)-3-Hydroxybutanoyl-[acyl-carrier protein]. (3R)-3-Hydroxybutanoyl-[acyl-carrier protein] + NADP+ <=> Acetoacetyl-[acp] + NADPH + H+ (R04533, EC 1.1.1.100). Catalysed by 3-oxoacyl-[acyl-carrier protein] reductase: C9I47_0176, C9I47_1270, C9I47_1502, C9I47_2944.
Step 3: (3R)-3-Hydroxybutanoyl-[acyl-carrier protein] <=> But-2-enoyl-[acyl-carrier protein]. (3R)-3-Hydroxybutanoyl-[acyl-carrier protein] <=> But-2-enoyl-[acyl-carrier protein] + H2O (R04428, EC 4.2.1.59). Catalysed by 3-hydroxyacyl-[acyl-carrier-protein] dehydratase: C9I47_0292, C9I47_1105.
Step 4: But-2-enoyl-[acyl-carrier protein] <=> Butyryl-[acp]. Butyryl-[acp] + NAD+ <=> But-2-enoyl-[acyl-carrier protein] + NADH + H+ (R04429, EC 1.3.1.9). Catalysed by enoyl-[acyl-carrier protein] reductase I: C9I47_1232. Alternatively: Butyryl-[acp] + NADP+ <=> But-2-enoyl-[acyl-carrier protein] + NADPH + H+ (R04430, EC 1.3.1.10). Catalysed by enoyl-[acyl-carrier protein] reductase I: C9I47_1232.
Step 5: Butyryl-[acp] + Malonyl-[acyl-carrier protein] <=> 3-Oxohexanoyl-[acp]. Butyryl-[acp] + Malonyl-[acyl-carrier protein] <=> 3-Oxohexanoyl-[acp] + CO2 + Acyl-carrier protein (R04952, EC 2.3.1.179, 2.3.1.41). Catalysed by 3-oxoacyl-[acyl-carrier-protein] synthase I: C9I47_3124; 3-oxoacyl-[acyl-carrier-protein] synthase II: C9I47_1272.
Step 6: 3-Oxohexanoyl-[acp] <=> (3R)-3-Hydroxyhexanoyl-[acyl-carrier protein]. (3R)-3-Hydroxyhexanoyl-[acyl-carrier protein] + NADP+ <=> 3-Oxohexanoyl-[acp] + NADPH + H+ (R04953, EC 1.1.1.100). Catalysed by 3-oxoacyl-[acyl-carrier protein] reductase: C9I47_0176, C9I47_1270, C9I47_1502, C9I47_2944.
Step 7: (3R)-3-Hydroxyhexanoyl-[acyl-carrier protein] <=> trans-Hex-2-enoyl-[acp]. (3R)-3-Hydroxyhexanoyl-[acyl-carrier protein] <=> trans-Hex-2-enoyl-[acp] + H2O (R04954, EC 4.2.1.59). Catalysed by 3-hydroxyacyl-[acyl-carrier-protein] dehydratase: C9I47_0292, C9I47_1105.
Step 8: trans-Hex-2-enoyl-[acp] <=> Hexanoyl-[acp]. Hexanoyl-[acp] + NAD+ <=> trans-Hex-2-enoyl-[acp] + NADH + H+ (R04955, EC 1.3.1.9). Catalysed by enoyl-[acyl-carrier protein] reductase I: C9I47_1232. Alternatively: Hexanoyl-[acp] + NADP+ <=> trans-Hex-2-enoyl-[acp] + NADPH + H+ (R04956, EC 1.3.1.10). Catalysed by enoyl-[acyl-carrier protein] reductase I: C9I47_1232.
Step 9: Hexanoyl-[acp] + Malonyl-[acyl-carrier protein] <=> 3-Oxooctanoyl-[acp]. Hexanoyl-[acp] + Malonyl-[acyl-carrier protein] <=> 3-Oxooctanoyl-[acp] + CO2 + Acyl-carrier protein (R04957, EC 2.3.1.179, 2.3.1.41). Catalysed by 3-oxoacyl-[acyl-carrier-protein] synthase I: C9I47_3124; 3-oxoacyl-[acyl-carrier-protein] synthase II: C9I47_1272.
Step 10: 3-Oxooctanoyl-[acp] <=> (3R)-3-Hydroxyoctanoyl-[acyl-carrier protein]. (3R)-3-Hydroxyoctanoyl-[acyl-carrier protein] + NADP+ <=> 3-Oxooctanoyl-[acp] + NADPH + H+ (R04536, EC 1.1.1.100). Catalysed by 3-oxoacyl-[acyl-carrier protein] reductase: C9I47_0176, C9I47_1270, C9I47_1502, C9I47_2944.
Step 11: (3R)-3-Hydroxyoctanoyl-[acyl-carrier protein] <=> trans-Oct-2-enoyl-[acp]. (3R)-3-Hydroxyoctanoyl-[acyl-carrier protein] <=> trans-Oct-2-enoyl-[acp] + H2O (R04537, EC 4.2.1.59). Catalysed by 3-hydroxyacyl-[acyl-carrier-protein] dehydratase: C9I47_0292, C9I47_1105.
Step 12: trans-Oct-2-enoyl-[acp] <=> Octanoyl-[acp]. Octanoyl-[acp] + NAD+ <=> trans-Oct-2-enoyl-[acp] + NADH + H+ (R04958, EC 1.3.1.9). Catalysed by enoyl-[acyl-carrier protein] reductase I: C9I47_1232. Alternatively: Octanoyl-[acp] + NADP+ <=> trans-Oct-2-enoyl-[acp] + NADPH + H+ (R04959, EC 1.3.1.10). Catalysed by enoyl-[acyl-carrier protein] reductase I: C9I47_1232.
Step 13: Octanoyl-[acp] + Malonyl-[acyl-carrier protein] <=> 3-Oxodecanoyl-[acp]. Octanoyl-[acp] + Malonyl-[acyl-carrier protein] <=> 3-Oxodecanoyl-[acp] + CO2 + Acyl-carrier protein (R04960, EC 2.3.1.179, 2.3.1.41). Catalysed by 3-oxoacyl-[acyl-carrier-protein] synthase I: C9I47_3124; 3-oxoacyl-[acyl-carrier-protein] synthase II: C9I47_1272.
Step 14: 3-Oxodecanoyl-[acp] <=> (3R)-3-Hydroxydecanoyl-[acyl-carrier protein]. (3R)-3-Hydroxydecanoyl-[acyl-carrier protein] + NADP+ <=> 3-Oxodecanoyl-[acp] + NADPH (R04534, EC 1.1.1.100). Catalysed by 3-oxoacyl-[acyl-carrier protein] reductase: C9I47_0176, C9I47_1270, C9I47_1502, C9I47_2944.
Step 15: (3R)-3-Hydroxydecanoyl-[acyl-carrier protein] <=> trans-Dec-2-enoyl-[acp]. (3R)-3-Hydroxydecanoyl-[acyl-carrier protein] <=> trans-Dec-2-enoyl-[acp] + H2O (R04535, EC 4.2.1.59). Catalysed by 3-hydroxyacyl-[acyl-carrier-protein] dehydratase: C9I47_0292, C9I47_1105.
Step 16: trans-Dec-2-enoyl-[acp] <=> Decanoyl-[acp]. Decanoyl-[acp] + NAD+ <=> trans-Dec-2-enoyl-[acp] + NADH + H+ (R04961, EC 1.3.1.9). Catalysed by enoyl-[acyl-carrier protein] reductase I: C9I47_1232. Alternatively: Decanoyl-[acp] + NADP+ <=> trans-Dec-2-enoyl-[acp] + NADPH + H+ (R04962, EC 1.3.1.10). Catalysed by enoyl-[acyl-carrier protein] reductase I: C9I47_1232.
Step 17: Decanoyl-[acp] + Malonyl-[acyl-carrier protein] <=> 3-Oxododecanoyl-[acp]. Decanoyl-[acp] + Malonyl-[acyl-carrier protein] <=> 3-Oxododecanoyl-[acp] + CO2 + Acyl-carrier protein (R04963, EC 2.3.1.179, 2.3.1.41). Catalysed by 3-oxoacyl-[acyl-carrier-protein] synthase I: C9I47_3124; 3-oxoacyl-[acyl-carrier-protein] synthase II: C9I47_1272.
Step 18: 3-Oxododecanoyl-[acp] <=> (3R)-3-Hydroxydodecanoyl-[acyl-carrier protein]. (3R)-3-Hydroxydodecanoyl-[acyl-carrier protein] + NADP+ <=> 3-Oxododecanoyl-[acp] + NADPH + H+ (R04964, EC 1.1.1.100). Catalysed by 3-oxoacyl-[acyl-carrier protein] reductase: C9I47_0176, C9I47_1270, C9I47_1502, C9I47_2944.
Step 19: (3R)-3-Hydroxydodecanoyl-[acyl-carrier protein] <=> trans-Dodec-2-enoyl-[acp]. (3R)-3-Hydroxydodecanoyl-[acyl-carrier protein] <=> trans-Dodec-2-enoyl-[acp] + H2O (R04965, EC 4.2.1.59). Catalysed by 3-hydroxyacyl-[acyl-carrier-protein] dehydratase: C9I47_0292, C9I47_1105.
Step 20: trans-Dodec-2-enoyl-[acp] <=> Dodecanoyl-[acyl-carrier protein]. Dodecanoyl-[acyl-carrier protein] + NAD+ <=> trans-Dodec-2-enoyl-[acp] + NADH + H+ (R04724, EC 1.3.1.9). Catalysed by enoyl-[acyl-carrier protein] reductase I: C9I47_1232. Alternatively: Dodecanoyl-[acyl-carrier protein] + NADP+ <=> trans-Dodec-2-enoyl-[acp] + NADPH + H+ (R04725, EC 1.3.1.10). Catalysed by enoyl-[acyl-carrier protein] reductase I: C9I47_1232.
Step 21: Dodecanoyl-[acyl-carrier protein] + Malonyl-[acyl-carrier protein] <=> 3-Oxotetradecanoyl-[acp]. Dodecanoyl-[acyl-carrier protein] + Malonyl-[acyl-carrier protein] <=> 3-Oxotetradecanoyl-[acp] + CO2 + Acyl-carrier protein (R04726, EC 2.3.1.179, 2.3.1.41). Catalysed by 3-oxoacyl-[acyl-carrier-protein] synthase I: C9I47_3124; 3-oxoacyl-[acyl-carrier-protein] synthase II: C9I47_1272.
Step 22: 3-Oxotetradecanoyl-[acp] <=> (3R)-3-Hydroxytetradecanoyl-[acyl-carrier protein]. (3R)-3-Hydroxytetradecanoyl-[acyl-carrier protein] + NADP+ <=> 3-Oxotetradecanoyl-[acp] + NADPH + H+ (R04566, EC 1.1.1.100). Catalysed by 3-oxoacyl-[acyl-carrier protein] reductase: C9I47_0176, C9I47_1270, C9I47_1502, C9I47_2944.
Step 23: (3R)-3-Hydroxytetradecanoyl-[acyl-carrier protein] <=> trans-Tetradec-2-enoyl-[acp]. (3R)-3-Hydroxytetradecanoyl-[acyl-carrier protein] <=> trans-Tetradec-2-enoyl-[acp] + H2O (R04568, EC 4.2.1.59). Catalysed by 3-hydroxyacyl-[acyl-carrier-protein] dehydratase: C9I47_0292, C9I47_1105.
Step 24: trans-Tetradec-2-enoyl-[acp] <=> Tetradecanoyl-[acp]. Tetradecanoyl-[acp] + NAD+ <=> trans-Tetradec-2-enoyl-[acp] + NADH + H+ (R04966, EC 1.3.1.9). Catalysed by enoyl-[acyl-carrier protein] reductase I: C9I47_1232. Alternatively: Tetradecanoyl-[acp] + NADP+ <=> trans-Tetradec-2-enoyl-[acp] + NADPH + H+ (R04967, EC 1.3.1.10). Catalysed by enoyl-[acyl-carrier protein] reductase I: C9I47_1232.
Step 25: Tetradecanoyl-[acp] + Malonyl-[acyl-carrier protein] <=> 3-Oxohexadecanoyl-[acp]. Tetradecanoyl-[acp] + Malonyl-[acyl-carrier protein] <=> 3-Oxohexadecanoyl-[acp] + CO2 + Acyl-carrier protein (R04968, EC 2.3.1.179, 2.3.1.41). Catalysed by 3-oxoacyl-[acyl-carrier-protein] synthase I: C9I47_3124; 3-oxoacyl-[acyl-carrier-protein] synthase II: C9I47_1272.
Step 26: 3-Oxohexadecanoyl-[acp] <=> (3R)-3-Hydroxypalmitoyl-[acyl-carrier protein]. (3R)-3-Hydroxypalmitoyl-[acyl-carrier protein] + NADP+ <=> 3-Oxohexadecanoyl-[acp] + NADPH + H+ (R04543, EC 1.1.1.100). Catalysed by 3-oxoacyl-[acyl-carrier protein] reductase: C9I47_0176, C9I47_1270, C9I47_1502, C9I47_2944.
Step 27: (3R)-3-Hydroxypalmitoyl-[acyl-carrier protein] <=> trans-Hexadec-2-enoyl-[acp]. (3R)-3-Hydroxypalmitoyl-[acyl-carrier protein] <=> trans-Hexadec-2-enoyl-[acp] + H2O (R04544, EC 4.2.1.59). Catalysed by 3-hydroxyacyl-[acyl-carrier-protein] dehydratase: C9I47_0292, C9I47_1105.
Step 28: trans-Hexadec-2-enoyl-[acp] <=> Hexadecanoyl-[acp]. Hexadecanoyl-[acp] + NAD+ <=> trans-Hexadec-2-enoyl-[acp] + NADH + H+ (R04969, EC 1.3.1.9). Catalysed by enoyl-[acyl-carrier protein] reductase I: C9I47_1232. Alternatively: Hexadecanoyl-[acp] + NADP+ <=> trans-Hexadec-2-enoyl-[acp] + NADPH + H+ (R04970, EC 1.3.1.10). Catalysed by enoyl-[acyl-carrier protein] reductase I: C9I47_1232.

beta-Oxidation (module M00087, complete in this genome):
Step 1: Palmitoyl-CoA <=> trans-Hexadec-2-enoyl-CoA. Palmitoyl-CoA + FAD <=> trans-Hexadec-2-enoyl-CoA + FADH2 (R01279, EC 1.3.99.-). Catalysed by acyl-CoA dehydrogenase: C9I47_2585.
Step 2: trans-Hexadec-2-enoyl-CoA <=> (S)-3-Hydroxyhexadecanoyl-CoA. (S)-3-Hydroxyhexadecanoyl-CoA <=> trans-Hexadec-2-enoyl-CoA + H2O (R04738, EC 4.2.1.17). Catalysed by 3-hydroxyacyl-CoA dehydrogenase / enoyl-CoA hydratase / 3-hydroxybutyryl-CoA epimerase: C9I47_1279.
Step 3: (S)-3-Hydroxyhexadecanoyl-CoA <=> 3-Oxopalmitoyl-CoA. (S)-3-Hydroxyhexadecanoyl-CoA + NAD+ <=> 3-Oxopalmitoyl-CoA + NADH + H+ (R04737, EC 1.1.1.35). Catalysed by 3-hydroxyacyl-CoA dehydrogenase / enoyl-CoA hydratase / 3-hydroxybutyryl-CoA epimerase: C9I47_1279; 3-hydroxyacyl-CoA dehydrogenase: C9I47_1627.
Step 4: 3-Oxopalmitoyl-CoA <=> Tetradecanoyl-CoA + Acetyl-CoA. Tetradecanoyl-CoA + Acetyl-CoA <=> CoA + 3-Oxopalmitoyl-CoA (R03991, EC 2.3.1.16). Catalysed by acetyl-CoA acyltransferase: C9I47_1628.
Step 5: Tetradecanoyl-CoA <=> trans-Tetradec-2-enoyl-CoA. Tetradecanoyl-CoA + FAD <=> trans-Tetradec-2-enoyl-CoA + FADH2 (R03990, EC 1.3.99.-). Catalysed by acyl-CoA dehydrogenase: C9I47_2585.
Step 6: trans-Tetradec-2-enoyl-CoA <=> (S)-3-Hydroxytetradecanoyl-CoA. (S)-3-Hydroxytetradecanoyl-CoA <=> trans-Tetradec-2-enoyl-CoA + H2O (R04740, EC 4.2.1.17). Catalysed by 3-hydroxyacyl-CoA dehydrogenase / enoyl-CoA hydratase / 3-hydroxybutyryl-CoA epimerase: C9I47_1279.
Step 7: (S)-3-Hydroxytetradecanoyl-CoA <=> 3-Oxotetradecanoyl-CoA. (S)-3-Hydroxytetradecanoyl-CoA + NAD+ <=> 3-Oxotetradecanoyl-CoA + NADH (R04739, EC 1.1.1.35). Catalysed by 3-hydroxyacyl-CoA dehydrogenase / enoyl-CoA hydratase / 3-hydroxybutyryl-CoA epimerase: C9I47_1279; 3-hydroxyacyl-CoA dehydrogenase: C9I47_1627.
Step 8: 3-Oxotetradecanoyl-CoA <=> Lauroyl-CoA + Acetyl-CoA. Lauroyl-CoA + Acetyl-CoA <=> CoA + 3-Oxotetradecanoyl-CoA (R03858, EC 2.3.1.16). Catalysed by acetyl-CoA acyltransferase: C9I47_1628.
Step 9: Lauroyl-CoA <=> 2-trans-Dodecenoyl-CoA. Lauroyl-CoA + FAD <=> 2-trans-Dodecenoyl-CoA + FADH2 (R03857, EC 1.3.99.-). Catalysed by acyl-CoA dehydrogenase: C9I47_2585.
Step 10: 2-trans-Dodecenoyl-CoA <=> (S)-3-Hydroxydodecanoyl-CoA. (S)-3-Hydroxydodecanoyl-CoA <=> 2-trans-Dodecenoyl-CoA + H2O (R04170, EC 4.2.1.17). Catalysed by 3-hydroxyacyl-CoA dehydrogenase / enoyl-CoA hydratase / 3-hydroxybutyryl-CoA epimerase: C9I47_1279.
Step 11: (S)-3-Hydroxydodecanoyl-CoA <=> 3-Oxododecanoyl-CoA. (S)-3-Hydroxydodecanoyl-CoA + NAD+ <=> 3-Oxododecanoyl-CoA + NADH + H+ (R04741, EC 1.1.1.35). Catalysed by 3-hydroxyacyl-CoA dehydrogenase / enoyl-CoA hydratase / 3-hydroxybutyryl-CoA epimerase: C9I47_1279; 3-hydroxyacyl-CoA dehydrogenase: C9I47_1627.
Step 12: 3-Oxododecanoyl-CoA <=> Decanoyl-CoA + Acetyl-CoA. Decanoyl-CoA + Acetyl-CoA <=> CoA + 3-Oxododecanoyl-CoA (R04742, EC 2.3.1.16). Catalysed by acetyl-CoA acyltransferase: C9I47_1628.
Step 13: Decanoyl-CoA <=> trans-Dec-2-enoyl-CoA. Decanoyl-CoA + FAD <=> trans-Dec-2-enoyl-CoA + FADH2 (R04754, EC 1.3.99.-). Catalysed by acyl-CoA dehydrogenase: C9I47_2585.
Step 14: trans-Dec-2-enoyl-CoA <=> (S)-Hydroxydecanoyl-CoA. (S)-Hydroxydecanoyl-CoA <=> trans-Dec-2-enoyl-CoA + H2O (R04744, EC 4.2.1.17). Catalysed by 3-hydroxyacyl-CoA dehydrogenase / enoyl-CoA hydratase / 3-hydroxybutyryl-CoA epimerase: C9I47_1279.
Step 15: (S)-Hydroxydecanoyl-CoA <=> 3-Oxodecanoyl-CoA. (S)-Hydroxydecanoyl-CoA + NAD+ <=> 3-Oxodecanoyl-CoA + NADH + H+ (R04743, EC 1.1.1.35). Catalysed by 3-hydroxyacyl-CoA dehydrogenase: C9I47_1627.
Step 16: 3-Oxodecanoyl-CoA <=> Octanoyl-CoA + Acetyl-CoA. Octanoyl-CoA + Acetyl-CoA <=> CoA + 3-Oxodecanoyl-CoA (R03778, EC 2.3.1.16). Catalysed by acetyl-CoA acyltransferase: C9I47_1628.
Step 17: Octanoyl-CoA <=> trans-Oct-2-enoyl-CoA. Octanoyl-CoA + FAD <=> trans-Oct-2-enoyl-CoA + FADH2 (R03777, EC 1.3.99.-). Catalysed by acyl-CoA dehydrogenase: C9I47_2585.
Step 18: trans-Oct-2-enoyl-CoA <=> (S)-3-Hydroxyoctanoyl-CoA. (S)-3-Hydroxyoctanoyl-CoA <=> trans-Oct-2-enoyl-CoA + H2O (R04746, EC 4.2.1.17). Catalysed by 3-hydroxyacyl-CoA dehydrogenase / enoyl-CoA hydratase / 3-hydroxybutyryl-CoA epimerase: C9I47_1279.
Step 19: (S)-3-Hydroxyoctanoyl-CoA <=> 3-Oxooctanoyl-CoA. (S)-3-Hydroxyoctanoyl-CoA + NAD+ <=> 3-Oxooctanoyl-CoA + NADH + H+ (R04745, EC 1.1.1.35). Catalysed by 3-hydroxyacyl-CoA dehydrogenase / enoyl-CoA hydratase / 3-hydroxybutyryl-CoA epimerase: C9I47_1279; 3-hydroxyacyl-CoA dehydrogenase: C9I47_1627.
Step 20: 3-Oxooctanoyl-CoA <=> Hexanoyl-CoA + Acetyl-CoA. Hexanoyl-CoA + Acetyl-CoA <=> CoA + 3-Oxooctanoyl-CoA (R04747, EC 2.3.1.16). Catalysed by acetyl-CoA acyltransferase: C9I47_1628.
Step 21: Hexanoyl-CoA <=> trans-Hex-2-enoyl-CoA. Hexanoyl-CoA + FAD <=> trans-Hex-2-enoyl-CoA + FADH2 (R04751, EC 1.3.99.-). Catalysed by acyl-CoA dehydrogenase: C9I47_2585.
Step 22: trans-Hex-2-enoyl-CoA <=> (S)-Hydroxyhexanoyl-CoA. (S)-Hydroxyhexanoyl-CoA <=> trans-Hex-2-enoyl-CoA + H2O (R04749, EC 4.2.1.17). Catalysed by 3-hydroxyacyl-CoA dehydrogenase / enoyl-CoA hydratase / 3-hydroxybutyryl-CoA epimerase: C9I47_1279.
Step 23: (S)-Hydroxyhexanoyl-CoA <=> 3-Oxohexanoyl-CoA. (S)-Hydroxyhexanoyl-CoA + NAD+ <=> 3-Oxohexanoyl-CoA + NADH + H+ (R04748, EC 1.1.1.35). Catalysed by 3-hydroxyacyl-CoA dehydrogenase / enoyl-CoA hydratase / 3-hydroxybutyryl-CoA epimerase: C9I47_1279; 3-hydroxyacyl-CoA dehydrogenase: C9I47_1627.
Step 24: 3-Oxohexanoyl-CoA <=> Butanoyl-CoA + Acetyl-CoA. Acetyl-CoA + Butanoyl-CoA <=> CoA + 3-Oxohexanoyl-CoA (R01177, EC 2.3.1.16, 2.3.1.9). Catalysed by acetyl-CoA C-acetyltransferase: C9I47_0162, C9I47_1880; acetyl-CoA acyltransferase: C9I47_1628.
Step 25: Butanoyl-CoA <=> Crotonoyl-CoA. Butanoyl-CoA + FAD <=> FADH2 + Crotonoyl-CoA (R01175, EC 1.3.99.-). Catalysed by acyl-CoA dehydrogenase: C9I47_2585.
Step 26: Crotonoyl-CoA <=> (S)-3-Hydroxybutanoyl-CoA. (S)-3-Hydroxybutanoyl-CoA <=> Crotonoyl-CoA + H2O (R03026, EC 4.2.1.150, 4.2.1.17). Catalysed by short-chain-enoyl-CoA hydratase: C9I47_1169; 3-hydroxyacyl-CoA dehydrogenase / enoyl-CoA hydratase / 3-hydroxybutyryl-CoA epimerase: C9I47_1279.
Step 27: (S)-3-Hydroxybutanoyl-CoA <=> Acetoacetyl-CoA. (S)-3-Hydroxybutanoyl-CoA + NAD+ <=> Acetoacetyl-CoA + NADH + H+ (R01975, EC 1.1.1.35). Catalysed by 3-hydroxyacyl-CoA dehydrogenase / enoyl-CoA hydratase / 3-hydroxybutyryl-CoA epimerase: C9I47_1279; 3-hydroxyacyl-CoA dehydrogenase: C9I47_1627.
Step 28: Acetoacetyl-CoA <=> Acetyl-CoA. 2 Acetyl-CoA <=> CoA + Acetoacetyl-CoA (R00238, EC 2.3.1.16, 2.3.1.9). Catalysed by acetyl-CoA C-acetyltransferase: C9I47_0162, C9I47_1880; acetyl-CoA acyltransferase: C9I47_1628.

Citrate cycle (TCA cycle, Krebs cycle) (module M00009, complete in this genome):
Step 1: Acetyl-CoA + Oxaloacetate <=> Citrate. Citrate + CoA <=> Acetyl-CoA + H2O + Oxaloacetate (R00351, EC 2.3.3.1, 2.3.3.5). Catalysed by citrate synthase: C9I47_2701; 2-methylcitrate synthase: C9I47_2297.
Step 2: Citrate <=> Isocitrate. Citrate <=> cis-Aconitate + H2O (R01325, EC 4.2.1.3). Catalysed by aconitate hydratase 2 / 2-methylisocitrate dehydratase: C9I47_1548; aconitate hydratase A / 2-methylisocitrate dehydratase: C9I47_1547. Then: Isocitrate <=> cis-Aconitate + H2O (R01900, EC 4.2.1.3). Catalysed by aconitate hydratase 2 / 2-methylisocitrate dehydratase: C9I47_1548; aconitate hydratase A / 2-methylisocitrate dehydratase: C9I47_1547. Alternatively: Citrate <=> Isocitrate (R01324, EC 4.2.1.3). Catalysed by aconitate hydratase 2 / 2-methylisocitrate dehydratase: C9I47_1548; aconitate hydratase A / 2-methylisocitrate dehydratase: C9I47_1547.
Step 3: Isocitrate <=> 2-Oxoglutarate. Isocitrate + NADP+ <=> Oxalosuccinate + NADPH + H+ (R01899, EC 1.1.1.42). Catalysed by isocitrate dehydrogenase: C9I47_0120. Then: Oxalosuccinate <=> 2-Oxoglutarate + CO2 (R00268, EC 1.1.1.42). Catalysed by isocitrate dehydrogenase: C9I47_0120. Alternatively: Isocitrate + NADP+ <=> 2-Oxoglutarate + CO2 + NADPH + H+ (R00267, EC 1.1.1.42). Catalysed by isocitrate dehydrogenase: C9I47_0120. Alternatively: Isocitrate + NAD+ <=> 2-Oxoglutarate + CO2 + NADH + H+ (R00709, EC 1.1.1.41). Catalysed by isocitrate dehydrogenase (NAD+): C9I47_1214.
Step 4: 2-Oxoglutarate + Enzyme N6-(lipoyl)lysine => [Dihydrolipoyllysine-residue succinyltransferase] S-succinyldihydrolipoyllysine. 2-Oxoglutarate + Thiamin diphosphate <=> 3-Carboxy-1-hydroxypropyl-ThPP + CO2 (R00621, EC 1.2.4.2). Catalysed by 2-oxoglutarate dehydrogenase E1 component: C9I47_1464. Then: 3-Carboxy-1-hydroxypropyl-ThPP + Enzyme N6-(lipoyl)lysine <=> [Dihydrolipoyllysine-residue succinyltransferase] S-succinyldihydrolipoyllysine + Thiamin diphosphate (R03316, EC 1.2.4.2). Catalysed by 2-oxoglutarate dehydrogenase E1 component: C9I47_1464. Alternatively: 2-Oxoglutarate + Enzyme N6-(lipoyl)lysine <=> [Dihydrolipoyllysine-residue succinyltransferase] S-succinyldihydrolipoyllysine + CO2 (R01700, EC 1.2.4.2). Catalysed by 2-oxoglutarate dehydrogenase E1 component: C9I47_1464.
Step 5: [Dihydrolipoyllysine-residue succinyltransferase] S-succinyldihydrolipoyllysine => Succinyl-CoA + Enzyme N6-(dihydrolipoyl)lysine. Succinyl-CoA + Enzyme N6-(dihydrolipoyl)lysine <=> CoA + [Dihydrolipoyllysine-residue succinyltransferase] S-succinyldihydrolipoyllysine (R02570, EC 2.3.1.61). Catalysed by 2-oxoglutarate dehydrogenase E2 component (dihydrolipoamide succinyltransferase): C9I47_1463.
Step 6: Enzyme N6-(dihydrolipoyl)lysine <=> Enzyme N6-(lipoyl)lysine. Enzyme N6-(dihydrolipoyl)lysine + NAD+ <=> Enzyme N6-(lipoyl)lysine + NADH + H+ (R07618, EC 1.8.1.4). Catalysed by dihydrolipoyl dehydrogenase: C9I47_1462, C9I47_2887.
Step 7: Succinyl-CoA <=> Succinate. ATP + Succinate + CoA <=> ADP + Orthophosphate + Succinyl-CoA (R00405, EC 6.2.1.5). Catalysed by succinyl-CoA synthetase alpha subunit: C9I47_2567; succinyl-CoA synthetase beta subunit: C9I47_2568.
Step 8: Succinate <=> Fumarate. Quinone + Succinate <=> Hydroquinone + Fumarate (R02164, EC 1.3.5.1). Catalysed by succinate dehydrogenase flavoprotein subunit: C9I47_1726; succinate dehydrogenase iron-sulfur subunit: C9I47_1725; succinate dehydrogenase cytochrome b subunit: C9I47_1728; succinate dehydrogenase membrane anchor subunit: C9I47_1727.
Step 9: Fumarate <=> (S)-Malate. (S)-Malate <=> Fumarate + H2O (R01082, EC 4.2.1.2). Catalysed by fumarate hydratase, class I: C9I47_1746; fumarate hydratase, class II: C9I47_1469.
Step 10: (S)-Malate <=> Oxaloacetate. (S)-Malate + NAD+ <=> Oxaloacetate + NADH + H+ (R00342, EC 1.1.1.37). Catalysed by malate dehydrogenase: C9I47_2301.

Tetrahydrofolate biosynthesis, GTP => THF (module M00126, complete in this genome):
Step 1: GTP <=> Formamidopyrimidine nucleoside triphosphate. GTP + H2O <=> Formamidopyrimidine nucleoside triphosphate (R00428, EC 3.5.4.16). Catalysed by GTP cyclohydrolase IA: C9I47_3184; GTP cyclohydrolase IB: C9I47_1942.
Step 2: Formamidopyrimidine nucleoside triphosphate <=> 2,5-Diaminopyrimidine nucleoside triphosphate. Formamidopyrimidine nucleoside triphosphate + H2O <=> 2,5-Diaminopyrimidine nucleoside triphosphate + Formate (R05046, EC 3.5.4.16). Catalysed by GTP cyclohydrolase IA: C9I47_3184; GTP cyclohydrolase IB: C9I47_1942.
Step 3: 2,5-Diaminopyrimidine nucleoside triphosphate <=> 2,5-Diamino-6-(5'-triphosphoryl-3',4'-trihydroxy-2'-oxopentyl)-amino-4-oxopyrimidine (R05048, EC 3.5.4.16). Catalysed by GTP cyclohydrolase IA: C9I47_3184; GTP cyclohydrolase IB: C9I47_1942.
Step 4: 2,5-Diamino-6-(5'-triphosphoryl-3',4'-trihydroxy-2'-oxopentyl)-amino-4-oxopyrimidine <=> 7,8-Dihydroneopterin 3'-triphosphate. 7,8-Dihydroneopterin 3'-triphosphate + H2O <=> 2,5-Diamino-6-(5'-triphosphoryl-3',4'-trihydroxy-2'-oxopentyl)-amino-4-oxopyrimidine (R04639, EC 3.5.4.16). Catalysed by GTP cyclohydrolase IA: C9I47_3184; GTP cyclohydrolase IB: C9I47_1942.
Step 5: 7,8-Dihydroneopterin 3'-triphosphate <=> Dihydroneopterin phosphate. Reaction R04638. No gene is listed for this step.
Step 6: Dihydroneopterin phosphate <=> 7,8-Dihydroneopterin. Reaction R04621. No gene is listed for this step.
  Alternative to steps 5-6: 7,8-Dihydroneopterin 3'-triphosphate <=> 7,8-Dihydroneopterin. 7,8-Dihydroneopterin 3'-triphosphate + 3 H2O <=> 7,8-Dihydroneopterin + 3 Orthophosphate (R04620, EC 3.1.3.1). Catalysed by alkaline phosphatase: C9I47_2187; alkaline phosphatase D: C9I47_2926.
Step 7: 7,8-Dihydroneopterin <=> 6-(Hydroxymethyl)-7,8-dihydropterin. 7,8-Dihydroneopterin <=> Glycolaldehyde + 6-(Hydroxymethyl)-7,8-dihydropterin (R03504, EC 4.1.2.25). Catalysed by 7,8-dihydroneopterin aldolase/epimerase/oxygenase: C9I47_3031.
Step 8: 6-(Hydroxymethyl)-7,8-dihydropterin <=> 6-Hydroxymethyl-7,8-dihydropterin diphosphate. ATP + 6-(Hydroxymethyl)-7,8-dihydropterin <=> AMP + 6-Hydroxymethyl-7,8-dihydropterin diphosphate (R03503, EC 2.7.6.3). Catalysed by 2-amino-4-hydroxy-6-hydroxymethyldihydropteridine diphosphokinase: C9I47_2010, C9I47_3029.
Step 9: From the product of step 7: 6-(Hydroxymethyl)-7,8-dihydropterin <=> Dihydropteroate. 6-(Hydroxymethyl)-7,8-dihydropterin + 4-Aminobenzoate <=> Dihydropteroate + H2O (R03066, EC 2.5.1.15). Catalysed by dihydropteroate synthase: C9I47_2144.
Step 10: From the product of step 8: 6-Hydroxymethyl-7,8-dihydropterin diphosphate <=> Dihydropteroate. 6-Hydroxymethyl-7,8-dihydropterin diphosphate + 4-Aminobenzoate <=> Diphosphate + Dihydropteroate (R03067, EC 2.5.1.15). Catalysed by dihydropteroate synthase: C9I47_2144.
Step 11: Dihydropteroate <=> Dihydrofolate. ATP + Dihydropteroate + L-Glutamate <=> ADP + Orthophosphate + Dihydrofolate (R02237, EC 6.3.2.12, 6.3.2.17). Catalysed by dihydrofolate synthase / folylpolyglutamate synthase: C9I47_2270.
Step 12: Dihydrofolate <=> Tetrahydrofolate. Tetrahydrofolate + NAD+ <=> Dihydrofolate + NADH + H+ (R00936, EC 1.5.1.3). Catalysed by dihydrofolate reductase: C9I47_2453. Alternatively: Tetrahydrofolate + NADP+ <=> Dihydrofolate + NADPH + H+ (R00939, EC 1.5.1.3). Catalysed by dihydrofolate reductase: C9I47_2453.

De novo purine biosynthesis, PRPP + glutamine => IMP (module M00048, complete in this genome):
Step 1: 5-Phospho-alpha-D-ribose 1-diphosphate + L-Glutamine <=> 5-Phosphoribosylamine. 5-Phosphoribosylamine + Diphosphate + L-Glutamate <=> L-Glutamine + 5-Phospho-alpha-D-ribose 1-diphosphate + H2O (R01072, EC 2.4.2.14). Catalysed by amidophosphoribosyltransferase: C9I47_2267.
Step 2: 5-Phosphoribosylamine <=> 5'-Phosphoribosylglycinamide. ATP + 5-Phosphoribosylamine + Glycine <=> ADP + Orthophosphate + 5'-Phosphoribosylglycinamide (R04144, EC 6.3.4.13). Catalysed by phosphoribosylamine---glycine ligase: C9I47_2823.
Step 3: 5'-Phosphoribosylglycinamide <=> 5'-Phosphoribosyl-N-formylglycinamide. 10-Formyltetrahydrofolate + 5'-Phosphoribosylglycinamide <=> Tetrahydrofolate + 5'-Phosphoribosyl-N-formylglycinamide (R04325, EC 2.1.2.2). Catalysed by phosphoribosylglycinamide formyltransferase 1: C9I47_0843. Alternatively: Formate + ATP + 5'-Phosphoribosylglycinamide <=> ADP + Orthophosphate + 5'-Phosphoribosyl-N-formylglycinamide (R06974, EC 6.3.1.21). Catalysed by phosphoribosylglycinamide formyltransferase 2: C9I47_2104.
Step 4: 5'-Phosphoribosyl-N-formylglycinamide <=> 2-(Formamido)-N1-(5'-phosphoribosyl)acetamidine. ATP + 5'-Phosphoribosyl-N-formylglycinamide + L-Glutamine + H2O <=> ADP + Orthophosphate + 2-(Formamido)-N1-(5'-phosphoribosyl)acetamidine + L-Glutamate (R04463, EC 6.3.5.3). Catalysed by phosphoribosylformylglycinamidine synthase: C9I47_0725.
Step 5: 2-(Formamido)-N1-(5'-phosphoribosyl)acetamidine <=> Aminoimidazole ribotide. ATP + 2-(Formamido)-N1-(5'-phosphoribosyl)acetamidine <=> ADP + Orthophosphate + Aminoimidazole ribotide (R04208, EC 6.3.3.1). Catalysed by phosphoribosylformylglycinamidine cyclo-ligase: C9I47_0844.
Step 6: Aminoimidazole ribotide <=> 5-Carboxyamino-1-(5-phospho-D-ribosyl)imidazole. ATP + Aminoimidazole ribotide + HCO3- <=> ADP + Orthophosphate + 5-Carboxyamino-1-(5-phospho-D-ribosyl)imidazole (R07404, EC 6.3.4.18). Catalysed by 5-(carboxyamino)imidazole ribonucleotide synthase: C9I47_0939.
Step 7: 5-Carboxyamino-1-(5-phospho-D-ribosyl)imidazole <=> 1-(5-Phospho-D-ribosyl)-5-amino-4-imidazolecarboxylate (R07405, EC 5.4.99.18). Catalysed by 5-(carboxyamino)imidazole ribonucleotide mutase: C9I47_0938.
Step 8: 1-(5-Phospho-D-ribosyl)-5-amino-4-imidazolecarboxylate <=> 1-(5'-Phosphoribosyl)-5-amino-4-(N-succinocarboxamide)-imidazole. ATP + 1-(5-Phospho-D-ribosyl)-5-amino-4-imidazolecarboxylate + L-Aspartate <=> ADP + Orthophosphate + 1-(5'-Phosphoribosyl)-5-amino-4-(N-succinocarboxamide)-imidazole (R04591, EC 6.3.2.6). Catalysed by phosphoribosylaminoimidazole-succinocarboxamide synthase: C9I47_0650.
Step 9: 1-(5'-Phosphoribosyl)-5-amino-4-(N-succinocarboxamide)-imidazole <=> 1-(5'-Phosphoribosyl)-5-amino-4-imidazolecarboxamide. 1-(5'-Phosphoribosyl)-5-amino-4-(N-succinocarboxamide)-imidazole <=> Fumarate + 1-(5'-Phosphoribosyl)-5-amino-4-imidazolecarboxamide (R04559, EC 4.3.2.2). Catalysed by adenylosuccinate lyase: C9I47_1468.
Step 10: 1-(5'-Phosphoribosyl)-5-amino-4-imidazolecarboxamide <=> 1-(5'-Phosphoribosyl)-5-formamido-4-imidazolecarboxamide. 10-Formyltetrahydrofolate + 1-(5'-Phosphoribosyl)-5-amino-4-imidazolecarboxamide <=> Tetrahydrofolate + 1-(5'-Phosphoribosyl)-5-formamido-4-imidazolecarboxamide (R04560, EC 2.1.2.3). Catalysed by phosphoribosylaminoimidazolecarboxamide formyltransferase / IMP cyclohydrolase: C9I47_2820.
Step 11: 1-(5'-Phosphoribosyl)-5-formamido-4-imidazolecarboxamide <=> IMP. IMP + H2O <=> 1-(5'-Phosphoribosyl)-5-formamido-4-imidazolecarboxamide (R01127, EC 3.5.4.10). Catalysed by phosphoribosylaminoimidazolecarboxamide formyltransferase / IMP cyclohydrolase: C9I47_2820.

Valine/isoleucine biosynthesis, pyruvate => valine / 2-oxobutanoate => isoleucine (module M00019, complete in this genome):
Step 1: Pyruvate <=> (S)-2-Acetolactate. (S)-2-Acetolactate + CO2 <=> 2 Pyruvate (R00226, EC 2.2.1.6). Catalysed by acetolactate synthase I/II/III large subunit: C9I47_2780; acetolactate synthase II small subunit: C9I47_2781.
Step 2: (S)-2-Acetolactate <=> 3-Hydroxy-3-methyl-2-oxobutanoic acid (R05071, EC 1.1.1.86). Catalysed by ketol-acid reductoisomerase: C9I47_2779.
Step 3: 3-Hydroxy-3-methyl-2-oxobutanoic acid => (R)-2,3-Dihydroxy-3-methylbutanoate. (R)-2,3-Dihydroxy-3-methylbutanoate + NADP+ <=> 3-Hydroxy-3-methyl-2-oxobutanoic acid + NADPH + H+ (R04440, EC 1.1.1.86). Catalysed by ketol-acid reductoisomerase: C9I47_2779.
  Alternative to steps 2-3: (S)-2-Acetolactate => (R)-2,3-Dihydroxy-3-methylbutanoate. (R)-2,3-Dihydroxy-3-methylbutanoate + NADP+ <=> (S)-2-Acetolactate + NADPH + H+ (R04439, EC 1.1.1.86). Catalysed by ketol-acid reductoisomerase: C9I47_2779.
Step 4: (R)-2,3-Dihydroxy-3-methylbutanoate <=> 3-Methyl-2-oxobutanoic acid. (R)-2,3-Dihydroxy-3-methylbutanoate <=> 3-Methyl-2-oxobutanoic acid + H2O (R04441, EC 4.2.1.9). Catalysed by dihydroxy-acid dehydratase: C9I47_2778.
Step 5: 3-Methyl-2-oxobutanoic acid <=> L-Valine. L-Valine + 2-Oxoglutarate <=> 3-Methyl-2-oxobutanoic acid + L-Glutamate (R01214, EC 2.6.1.42). Catalysed by branched-chain amino acid aminotransferase: C9I47_0991, C9I47_2627, C9I47_2782.
Step 6: New starting compound: 2-Oxobutanoate <=> (S)-2-Aceto-2-hydroxybutanoate. Pyruvate + 2-Oxobutanoate <=> (S)-2-Aceto-2-hydroxybutanoate + CO2 (R08648, EC 2.2.1.6). Catalysed by acetolactate synthase I/II/III large subunit: C9I47_2780; acetolactate synthase II small subunit: C9I47_2781.
Step 7: (S)-2-Aceto-2-hydroxybutanoate <=> (R)-3-Hydroxy-3-methyl-2-oxopentanoate (R05069, EC 1.1.1.86). Catalysed by ketol-acid reductoisomerase: C9I47_2779.
Step 8: (R)-3-Hydroxy-3-methyl-2-oxopentanoate => (R)-2,3-Dihydroxy-3-methylpentanoate. (R)-2,3-Dihydroxy-3-methylpentanoate + NADP+ <=> (R)-3-Hydroxy-3-methyl-2-oxopentanoate + NADPH + H+ (R05068, EC 1.1.1.86). Catalysed by ketol-acid reductoisomerase: C9I47_2779.
Step 9: (R)-2,3-Dihydroxy-3-methylpentanoate <=> (S)-3-Methyl-2-oxopentanoic acid. (R)-2,3-Dihydroxy-3-methylpentanoate <=> (S)-3-Methyl-2-oxopentanoic acid + H2O (R05070, EC 4.2.1.9). Catalysed by dihydroxy-acid dehydratase: C9I47_2778.
Step 10: (S)-3-Methyl-2-oxopentanoic acid <=> L-Isoleucine. L-Isoleucine + 2-Oxoglutarate <=> (S)-3-Methyl-2-oxopentanoic acid + L-Glutamate (R02199, EC 2.6.1.42). Catalysed by branched-chain amino acid aminotransferase: C9I47_0991, C9I47_2627, C9I47_2782.

Heme biosynthesis, plants and bacteria, glutamate => heme (module M00121, complete in this genome):
Step 1: L-Glutamate <=> L-Glutamyl-tRNA(Glu). tRNA(Glu) + L-Glutamate + ATP <=> L-Glutamyl-tRNA(Glu) + Diphosphate + AMP (R05578, EC 6.1.1.17). Catalysed by glutamyl-tRNA synthetase: C9I47_2263.
Step 2: L-Glutamyl-tRNA(Glu) <=> (S)-4-Amino-5-oxopentanoate. L-Glutamyl-tRNA(Glu) + NADPH + H+ <=> (S)-4-Amino-5-oxopentanoate + tRNA(Glu) + NADP+ (R04109, EC 1.2.1.70). Catalysed by glutamyl-tRNA reductase: C9I47_2364.
Step 3: (S)-4-Amino-5-oxopentanoate <=> 5-Aminolevulinate. 5-Aminolevulinate <=> (S)-4-Amino-5-oxopentanoate (R02272, EC 5.4.3.8). Catalysed by glutamate-1-semialdehyde 2,1-aminomutase: C9I47_2751.
Step 4: 5-Aminolevulinate <=> Porphobilinogen. 2 5-Aminolevulinate <=> Porphobilinogen + 2 H2O (R00036, EC 4.2.1.24). Catalysed by porphobilinogen synthase: C9I47_0286.
